69713.4 (emmamglass/ProbioticsAndWomensHealth): Glucosinolate biosynthesis
Organism: Treponema socranskii subsp. buccale
6 reactions and 1 gene.
The model file names no subsystems; reactions are grouped by the subsystem or pathway that their identifiers have in BiGG, VMH, KEGG or MetaCyc, so a group may be only a fragment of its pathway.
Gene identifiers with a prefix, such as tsu:Tresu_1369, appear to be sequence matches in KEGG and can belong to other species.

1. 2-(2'-methylthio)ethylmalate hydroxymutase (rxn13975_c), EC 5.4.4.-
   2-(2'-Methylthio)ethylmalate <-> 3-(2'-Methylthio)ethylmalate  (cytosol)
   Genes: tsu:Tresu_1369

2. 2-(3'-methylthio)heptylmalate hydroxymutase (rxn14156_c), EC 5.4.4.-
   2-(7'-Methylthio)heptylmalate <-> 3-(7'-Methylthio)heptylmalate  (cytosol)
   Genes: tsu:Tresu_1369

3. 2-(3'-methylthio)butylmalate hydroxymutase (rxn14059_c), EC 5.4.4.-
   2-(4'-Methylthio)butylmalate <-> 3-(4'-Methylthio)butylmalate  (cytosol)
   Genes: tsu:Tresu_1369

4. 2-(3'-methylthio)pentylmalate hydroxymutase (rxn14278_c), EC 5.4.4.-
   2-(5'-Methylthio)pentylmalate <-> 3-(5'-Methylthio)pentylmalate  (cytosol)
   Genes: tsu:Tresu_1369

5. 2-(3'-methylthio)hexylmalate hydroxymutase (rxn13995_c), EC 5.4.4.-
   2-(6'-Methylthio)hexylmalate <-> 3-(6'-Methylthio)hexylmalate  (cytosol)
   Genes: tsu:Tresu_1369

6. 2-(3'-methylthio)propylmalate hydroxymutase (rxn14248_c), EC 5.4.4.-
   2-(3'-Methylthio)propylmalate <-> 3-(3'-Methylthio)propylmalate  (cytosol)
   Genes: tsu:Tresu_1369